EMBL GEMs Atlantibacter hermannii NBRC 105704: Glycerophospholipid metabolism (part 2 of 2)
Organism: Atlantibacter hermannii NBRC 105704
219 reactions and 26 genes.
The model file names no subsystems; reactions are grouped by the subsystem or pathway that their identifiers have in BiGG, VMH, KEGG or MetaCyc, so a group may be only a fragment of its pathway.

reaction | equation | compartment | EC | gene rule | PMID
Lysophospholipase L2 (2-acylglycerophosphotidate, n-C14:1) | 2-tetradec-7-enoyl-sn-glycerol 3-phosphate + H2O => Glycerol 3-phosphate + 2 H+ + Tetradecenoate (n-C14:1) | cytosol | 3.1.1.5 | pldB [WP_002437949_1] | -
Lysophospholipase L2 (2-acylglycerophosphotidate, n-C16:0) | 2-hexadecanoyl-sn-glycerol 3-phosphate + H2O => Glycerol 3-phosphate + 2 H+ + Hexadecanoate (n-C16:0) | cytosol | 3.1.1.5 | pldB [WP_002437949_1] | -
Lysophospholipase L2 (2-acylglycerophosphotidate, n-C16:1) | 2-hexadec-9-enoyl-sn-glycerol 3-phosphate + H2O => Glycerol 3-phosphate + 2 H+ + Hexadecenoate (n-C16:1) | cytosol | - | pldB [WP_002437949_1] | -
Lysophospholipase L2 (2-acylglycerophosphotidate, n-C18:0) | 2-octadecanoyl-sn-glycerol 3-phosphate + H2O => Glycerol 3-phosphate + 2 H+ + Octadecanoate (n-C18:0) | cytosol | 3.1.1.5 | pldB [WP_002437949_1] | -
Lysophospholipase L2 (2-acylglycerophosphotidate, n-C18:1) | 2-octadec-11-enoyl-sn-glycerol 3-phosphate + H2O => Glycerol 3-phosphate + 2 H+ + Octadecenoate (n-C18:1) | cytosol | - | pldB [WP_002437949_1] | -
Lysophospholipase L2 (2-acylglycerophosphoethanolamine, n-C12:0) | 2-Acyl-sn-glycero-3-phosphoethanolamine (n-C12:0) + H2O => Dodecanoate (n-C12:0) + Sn-Glycero-3-phosphoethanolamine + H+ | cytosol | - | pldB [WP_002437949_1] | -
Glycerophosphodiester phosphodiesterase (Glycerophosphoethanolamine) | Sn-Glycero-3-phosphoethanolamine + H2O => Ethanolamine + Glycerol 3-phosphate + H+ | cytosol | 3.1.4.46 | ugpQ [WP_002436520_1] | -
Lysophospholipase L2 (2-acylglycerophosphoethanolamine, n-C14:0) | 2-Acyl-sn-glycero-3-phosphoethanolamine (n-C14:0) + H2O => Sn-Glycero-3-phosphoethanolamine + H+ + Tetradecanoate (n-C14:0) | cytosol | - | pldB [WP_002437949_1] | -
Lysophospholipase L2 (2-acylglycerophosphoethanolamine, n-C14:1) | 2-Acyl-sn-glycero-3-phosphoethanolamine (n-C14:1) + H2O => Sn-Glycero-3-phosphoethanolamine + H+ + Tetradecenoate (n-C14:1) | cytosol | - | pldB [WP_002437949_1] | -
Lysophospholipase L2 (2-acylglycerophosphoethanolamine, n-C16:0) | 2-Acyl-sn-glycero-3-phosphoethanolamine (n-C16:0) + H2O => Sn-Glycero-3-phosphoethanolamine + H+ + Hexadecanoate (n-C16:0) | cytosol | 3.1.1.5 | pldB [WP_002437949_1] | -
Lysophospholipase L2 (2-acylglycerophosphoethanolamine, n-C16:1) | 2-Acyl-sn-glycero-3-phosphoethanolamine (n-C16:1) + H2O => Sn-Glycero-3-phosphoethanolamine + H+ + Hexadecenoate (n-C16:1) | cytosol | - | pldB [WP_002437949_1] | -
Lysophospholipase L2 (2-acylglycerophosphoethanolamine, n-C18:0) | 2-Acyl-sn-glycero-3-phosphoethanolamine (n-C18:0) + H2O => Sn-Glycero-3-phosphoethanolamine + H+ + Octadecanoate (n-C18:0) | cytosol | 3.1.1.5 | pldB [WP_002437949_1] | -
Lysophospholipase L2 (2-acylglycerophosphoethanolamine, n-C18:1) | 2-Acyl-sn-glycero-3-phosphoethanolamine (n-C18:1) + H2O => Sn-Glycero-3-phosphoethanolamine + H+ + Octadecenoate (n-C18:1) | cytosol | - | pldB [WP_002437949_1] | -
Lysophospholipase L2 (2-acylglycerophosphoglycerol, n-C12:0) | 2-Acyl-sn-glycero-3-phosphoglycerol (n-C12:0) + H2O => Dodecanoate (n-C12:0) + Glycerophosphoglycerol + H+ | cytosol | - | pldB [WP_002437949_1] | -
Glycerophosphodiester phosphodiesterase (Glycerophosphoglycerol) | Glycerophosphoglycerol + H2O => Glycerol + Glycerol 3-phosphate + H+ | cytosol | 3.1.4.46 | ugpQ [WP_002436520_1] | -
Lysophospholipase L2 (2-acylglycerophosphoglycerol, n-C14:0) | 2-Acyl-sn-glycero-3-phosphoglycerol (n-C14:0) + H2O => Glycerophosphoglycerol + H+ + Tetradecanoate (n-C14:0) | cytosol | - | pldB [WP_002437949_1] | -
Lysophospholipase L2 (2-acylglycerophosphoglycerol, n-C14:1) | 2-Acyl-sn-glycero-3-phosphoglycerol (n-C14:1) + H2O => Glycerophosphoglycerol + H+ + Tetradecenoate (n-C14:1) | cytosol | - | pldB [WP_002437949_1] | -
Lysophospholipase L2 (2-acylglycerophosphoglycerol, n-C16:0) | 2-Acyl-sn-glycero-3-phosphoglycerol (n-C16:0) + H2O => Glycerophosphoglycerol + H+ + Hexadecanoate (n-C16:0) | cytosol | - | pldB [WP_002437949_1] | -
Lysophospholipase L2 (2-acylglycerophosphoglycerol, n-C16:1) | 2-Acyl-sn-glycero-3-phosphoglycerol (n-C16:1) + H2O => Glycerophosphoglycerol + H+ + Hexadecenoate (n-C16:1) | cytosol | - | pldB [WP_002437949_1] | -
Lysophospholipase L2 (2-acylglycerophosphoglycerol, n-C18:0) | 2-Acyl-sn-glycero-3-phosphoglycerol (n-C18:0) + H2O => Glycerophosphoglycerol + H+ + Octadecanoate (n-C18:0) | cytosol | - | pldB [WP_002437949_1] | -
Lysophospholipase L2 (2-acylglycerophosphoglycerol, n-C18:1) | 2-Acyl-sn-glycero-3-phosphoglycerol (n-C18:1) + H2O => Glycerophosphoglycerol + H+ + Octadecenoate (n-C18:1) | cytosol | - | pldB [WP_002437949_1] | -
Phosphatidylglycerol phosphate phosphatase (periplasm, n-C14:0) | H2O + Phosphatidylglycerophosphate (didodecanoyl, n-C12:0) => Phosphatidylglycerol (didodecanoyl, n-C12:0) + Phosphate | periplasm | 3.1.3.27 | pgpB [WP_002437349_1] | -
Cardiolipin synthase (periplasmic, n-C12:0) | 2 Phosphatidylglycerol (didodecanoyl, n-C12:0) <=> Cardiolipin (tetradodecanoyl, n-C12:0) + Glycerol | periplasm | - | clsB [WP_002434709_1] or I6G45_RS06835 [WP_002435064_1] or cls [WP_040460157_1] | -
Cardiolipin hydrolase (periplasm, n-C12:0) | Cardiolipin (tetradodecanoyl, n-C12:0) + H2O => H+ + 1,2-didodecanoyl-sn-glycerol 3-phosphate + Phosphatidylglycerol (didodecanoyl, n-C12:0) | periplasm | - | - | -
Phospholipase A1 (phosphatidate, n-C12:0) (periplasm) | H2O + 1,2-didodecanoyl-sn-glycerol 3-phosphate => 2-dodecanoyl-sn-glycerol 3-phosphate + Dodecanoate (n-C12:0) | periplasm | 3.1.1.32 | pldA [WP_002437953_1] | -
Phospholipase A2 (phosphatidate, n-C12:0) (periplasm) | H2O + 1,2-didodecanoyl-sn-glycerol 3-phosphate => 1-dodecanoyl-sn-glycerol 3-phosphate + Dodecanoate (n-C12:0) + H+ | periplasm | 3.1.1.4 | pldA [WP_002437953_1] | -
Lysophospholipase L1 (2-acylglycerophosphotidate, n-C12:0) (periplasm) | 1-dodecanoyl-sn-glycerol 3-phosphate + H2O => Dodecanoate (n-C12:0) + Glycerol 3-phosphate + H+ | periplasm | 3.1.1.5 | WP_002438807.1 | -
Phospholipase A1 (phosphatidylglycerol, n-C12:0) (periplasm) | H2O + Phosphatidylglycerol (didodecanoyl, n-C12:0) => 2-Acyl-sn-glycero-3-phosphoglycerol (n-C12:0) + Dodecanoate (n-C12:0) + H+ | periplasm | - | pldA [WP_002437953_1] | -
Phospholipase A2 (phosphatidylglycerol, n-C12:0) (periplasm) | H2O + Phosphatidylglycerol (didodecanoyl, n-C12:0) => 1-Acyl-sn-glycero-3-phosphoglycerol (n-C12:0) + Dodecanoate (n-C12:0) + H+ | periplasm | - | pldA [WP_002437953_1] | -
Lysophospholipase L1 (2-acylglycerophosphoglycerol, n-C12:0) (periplasm) | 1-Acyl-sn-glycero-3-phosphoglycerol (n-C12:0) + H2O => Dodecanoate (n-C12:0) + Glycerophosphoglycerol + H+ | periplasm | - | WP_002438807.1 | -
Cardiolipin synthase (periplasmic, n-C14:0) | 2 Phosphatidylglycerol (ditetradecanoyl, n-C14:0) <=> Cardiolipin (tetratetradecanoyl, n-C14:0) + Glycerol | periplasm | - | clsB [WP_002434709_1] or I6G45_RS06835 [WP_002435064_1] or cls [WP_040460157_1] | -
Cardiolipin hydrolase (periplasm, n-C14:0) | Cardiolipin (tetratetradecanoyl, n-C14:0) + H2O => H+ + 1,2-ditetradecanoyl-sn-glycerol 3-phosphate + Phosphatidylglycerol (ditetradecanoyl, n-C14:0) | periplasm | - | - | -
Phospholipase A1 (phosphatidate, n-C14:0) (periplasm) | H2O + 1,2-ditetradecanoyl-sn-glycerol 3-phosphate => 2-tetradecanoyl-sn-glycerol 3-phosphate + Tetradecanoate (n-C14:0) | periplasm | 3.1.1.32 | pldA [WP_002437953_1] | -
Phospholipase A2 (phosphatidate, n-C14:0) (periplasm) | H2O + 1,2-ditetradecanoyl-sn-glycerol 3-phosphate => 1-tetradecanoyl-sn-glycerol 3-phosphate + H+ + Tetradecanoate (n-C14:0) | periplasm | 3.1.1.4 | pldA [WP_002437953_1] | -
Lysophospholipase L1 (2-acylglycerophosphotidate, n-C14:0) (periplasm) | 1-tetradecanoyl-sn-glycerol 3-phosphate + H2O => Glycerol 3-phosphate + H+ + Tetradecanoate (n-C14:0) | periplasm | 3.1.1.5 | WP_002438807.1 | -
Phospholipase A1 (phosphatidylglycerol, n-C14:0) (periplasm) | H2O + Phosphatidylglycerol (ditetradecanoyl, n-C14:0) => 2-Acyl-sn-glycero-3-phosphoglycerol (n-C14:0) + H+ + Tetradecanoate (n-C14:0) | periplasm | - | pldA [WP_002437953_1] | -
Phospholipase A2 (phosphatidylglycerol, n-C14:0) (periplasm) | H2O + Phosphatidylglycerol (ditetradecanoyl, n-C14:0) => 1-Acyl-sn-glycero-3-phosphoglycerol (n-C14:0) + H+ + Tetradecanoate (n-C14:0) | periplasm | - | pldA [WP_002437953_1] | -
Lysophospholipase L1 (2-acylglycerophosphoglycerol, n-C14:0) (periplasm) | 1-Acyl-sn-glycero-3-phosphoglycerol (n-C14:0) + H2O => Glycerophosphoglycerol + H+ + Tetradecanoate (n-C14:0) | periplasm | - | WP_002438807.1 | -
Cardiolipin synthase (periplasmic, n-C14:1) | 2 Phosphatidylglycerol (ditetradec-7-enoyl, n-C14:1) <=> Cardiolipin (tetratetradec-7-enoyl, n-C14:1) + Glycerol | periplasm | - | clsB [WP_002434709_1] or I6G45_RS06835 [WP_002435064_1] or cls [WP_040460157_1] | -
Cardiolipin hydrolase (periplasm, n-C14:1) | Cardiolipin (tetratetradec-7-enoyl, n-C14:1) + H2O => H+ + 1,2-ditetradec-7-enoyl-sn-glycerol 3-phosphate + Phosphatidylglycerol (ditetradec-7-enoyl, n-C14:1) | periplasm | - | - | -
Phospholipase A1 (phosphatidate, n-C14:1) (periplasm) | H2O + 1,2-ditetradec-7-enoyl-sn-glycerol 3-phosphate => 2-tetradec-7-enoyl-sn-glycerol 3-phosphate + Tetradecenoate (n-C14:1) | periplasm | 3.1.1.32 | pldA [WP_002437953_1] | -
Phospholipase A2 (phosphatidate, n-C14:1) (periplasm) | H2O + 1,2-ditetradec-7-enoyl-sn-glycerol 3-phosphate => 1-tetradec-7-enoyl-sn-glycerol 3-phosphate + H+ + Tetradecenoate (n-C14:1) | periplasm | 3.1.1.4 | pldA [WP_002437953_1] | -
Lysophospholipase L1 (2-acylglycerophosphotidate, n-C14:1) (periplasm) | 1-tetradec-7-enoyl-sn-glycerol 3-phosphate + H2O => Glycerol 3-phosphate + H+ + Tetradecenoate (n-C14:1) | periplasm | 3.1.1.5 | WP_002438807.1 | -
Phospholipase A1 (phosphatidylglycerol, n-C14:1) (periplasm) | H2O + Phosphatidylglycerol (ditetradec-7-enoyl, n-C14:1) => 2-Acyl-sn-glycero-3-phosphoglycerol (n-C14:1) + H+ + Tetradecenoate (n-C14:1) | periplasm | - | pldA [WP_002437953_1] | -
Phospholipase A2 (phosphatidylglycerol, n-C14:1) (periplasm) | H2O + Phosphatidylglycerol (ditetradec-7-enoyl, n-C14:1) => 1-Acyl-sn-glycero-3-phosphoglycerol (n-C14:1) + H+ + Tetradecenoate (n-C14:1) | periplasm | - | pldA [WP_002437953_1] | -
Lysophospholipase L1 (2-acylglycerophosphoglycerol, n-C14:1) (periplasm) | 1-Acyl-sn-glycero-3-phosphoglycerol (n-C14:1) + H2O => Glycerophosphoglycerol + H+ + Tetradecenoate (n-C14:1) | periplasm | - | WP_002438807.1 | -
Cardiolipin synthase (periplasmic, n-C16:0) | 2 Phosphatidylglycerol (dihexadecanoyl, n-C16:0) <=> Cardiolipin (tetrahexadecanoyl, n-C16:0) + Glycerol | periplasm | - | clsB [WP_002434709_1] or I6G45_RS06835 [WP_002435064_1] or cls [WP_040460157_1] | -
Cardiolipin hydrolase (periplasm, n-C16:0) | Cardiolipin (tetrahexadecanoyl, n-C16:0) + H2O => H+ + 1,2-dihexadecanoyl-sn-glycerol 3-phosphate + Phosphatidylglycerol (dihexadecanoyl, n-C16:0) | periplasm | - | - | -
Phospholipase A1 (phosphatidate, n-C16:0) (periplasm) | H2O + 1,2-dihexadecanoyl-sn-glycerol 3-phosphate => 2-hexadecanoyl-sn-glycerol 3-phosphate + Hexadecanoate (n-C16:0) | periplasm | 3.1.1.32 | pldA [WP_002437953_1] | -
Phospholipase A2 (phosphatidate, n-C16:0) (periplasm) | H2O + 1,2-dihexadecanoyl-sn-glycerol 3-phosphate => 1-hexadecanoyl-sn-glycerol 3-phosphate + H+ + Hexadecanoate (n-C16:0) | periplasm | 3.1.1.4 | pldA [WP_002437953_1] | -
Lysophospholipase L1 (2-acylglycerophosphotidate, n-C16:0) (periplasm) | 1-hexadecanoyl-sn-glycerol 3-phosphate + H2O => Glycerol 3-phosphate + H+ + Hexadecanoate (n-C16:0) | periplasm | 3.1.1.5 | WP_002438807.1 | -
Phospholipase A1 (phosphatidylglycerol, n-C16:0) (periplasm) | H2O + Phosphatidylglycerol (dihexadecanoyl, n-C16:0) => 2-Acyl-sn-glycero-3-phosphoglycerol (n-C16:0) + H+ + Hexadecanoate (n-C16:0) | periplasm | - | pldA [WP_002437953_1] | -
Phospholipase A2 (phosphatidylglycerol, n-C16:0) (periplasm) | H2O + Phosphatidylglycerol (dihexadecanoyl, n-C16:0) => 1-Acyl-sn-glycero-3-phosphoglycerol (n-C16:0) + H+ + Hexadecanoate (n-C16:0) | periplasm | - | pldA [WP_002437953_1] | -
Lysophospholipase L1 (2-acylglycerophosphoglycerol, n-C16:0) (periplasm) | 1-Acyl-sn-glycero-3-phosphoglycerol (n-C16:0) + H2O => Glycerophosphoglycerol + H+ + Hexadecanoate (n-C16:0) | periplasm | - | WP_002438807.1 | -
Cardiolipin synthase (periplasmic, n-C16:1) | 2 Phosphatidylglycerol (dihexadec-9-enoyl, n-C16:1) <=> Cardiolipin (tetrahexadec-9-enoyl, n-C16:1) + Glycerol | periplasm | - | clsB [WP_002434709_1] or I6G45_RS06835 [WP_002435064_1] or cls [WP_040460157_1] | -
Cardiolipin hydrolase (periplasm, n-C16:1) | Cardiolipin (tetrahexadec-9-enoyl, n-C16:1) + H2O => H+ + 1,2-dihexadec-9-enoyl-sn-glycerol 3-phosphate + Phosphatidylglycerol (dihexadec-9-enoyl, n-C16:1) | periplasm | - | - | -
Phosphatidate phosphatase (periplasmic, n-C16:1) | H2O + 1,2-dihexadec-9-enoyl-sn-glycerol 3-phosphate => 1,2-Diacyl-sn-glycerol (dihexadec-9-enoyl, n-C16:1) + Phosphate | periplasm | - | pgpB [WP_002437349_1] | -
Phospholipase A1 (phosphatidate, n-C16:1) (periplasm) | H2O + 1,2-dihexadec-9-enoyl-sn-glycerol 3-phosphate => 2-hexadec-9-enoyl-sn-glycerol 3-phosphate + Hexadecenoate (n-C16:1) | periplasm | - | pldA [WP_002437953_1] | -
Phospholipase A2 (phosphatidate, n-C16:1) (periplasm) | H2O + 1,2-dihexadec-9-enoyl-sn-glycerol 3-phosphate => 1-hexadec-9-enoyl-sn-glycerol 3-phosphate + H+ + Hexadecenoate (n-C16:1) | periplasm | - | pldA [WP_002437953_1] | -
Lysophospholipase L1 (2-acylglycerophosphotidate, n-C16:1) (periplasm) | 1-hexadec-9-enoyl-sn-glycerol 3-phosphate + H2O => Glycerol 3-phosphate + H+ + Hexadecenoate (n-C16:1) | periplasm | - | WP_002438807.1 | -
Phospholipase A1 (phosphatidylglycerol, n-C16:1) (periplasm) | H2O + Phosphatidylglycerol (dihexadec-9-enoyl, n-C16:1) => 2-Acyl-sn-glycero-3-phosphoglycerol (n-C16:1) + H+ + Hexadecenoate (n-C16:1) | periplasm | - | pldA [WP_002437953_1] | -
Phospholipase A2 (phosphatidylglycerol, n-C16:1) (periplasm) | H2O + Phosphatidylglycerol (dihexadec-9-enoyl, n-C16:1) => 1-Acyl-sn-glycero-3-phosphoglycerol (n-C16:1) + H+ + Hexadecenoate (n-C16:1) | periplasm | - | pldA [WP_002437953_1] | -
Lysophospholipase L1 (2-acylglycerophosphoglycerol, n-C16:1) (periplasm) | 1-Acyl-sn-glycero-3-phosphoglycerol (n-C16:1) + H2O => Glycerophosphoglycerol + H+ + Hexadecenoate (n-C16:1) | periplasm | - | WP_002438807.1 | -
Cardiolipin synthase (periplasmic, n-C18:0) | 2 Phosphatidylglycerol (dioctadecanoyl, n-C18:0) <=> Cardiolipin (tetraoctadecanoyl, n-C18:0) + Glycerol | periplasm | - | clsB [WP_002434709_1] or I6G45_RS06835 [WP_002435064_1] or cls [WP_040460157_1] | -
Cardiolipin hydrolase (periplasm, n-C18:0) | Cardiolipin (tetraoctadecanoyl, n-C18:0) + H2O => H+ + 1,2-dioctadecanoyl-sn-glycerol 3-phosphate + Phosphatidylglycerol (dioctadecanoyl, n-C18:0) | periplasm | - | - | -
Phospholipase A1 (phosphatidate, n-C18:0) (periplasm) | H2O + 1,2-dioctadecanoyl-sn-glycerol 3-phosphate => 2-octadecanoyl-sn-glycerol 3-phosphate + Octadecanoate (n-C18:0) | periplasm | 3.1.1.32 | pldA [WP_002437953_1] | -
Phospholipase A2 (phosphatidate, n-C18:0) (periplasm) | H2O + 1,2-dioctadecanoyl-sn-glycerol 3-phosphate => 1-octadecanoyl-sn-glycerol 3-phosphate + H+ + Octadecanoate (n-C18:0) | periplasm | 3.1.1.4 | pldA [WP_002437953_1] | -
Lysophospholipase L1 (2-acylglycerophosphotidate, n-C18:0) (periplasm) | 1-octadecanoyl-sn-glycerol 3-phosphate + H2O => Glycerol 3-phosphate + H+ + Octadecanoate (n-C18:0) | periplasm | 3.1.1.5 | WP_002438807.1 | -
Phospholipase A1 (phosphatidylglycerol, n-C18:0) (periplasm) | H2O + Phosphatidylglycerol (dioctadecanoyl, n-C18:0) => 2-Acyl-sn-glycero-3-phosphoglycerol (n-C18:0) + H+ + Octadecanoate (n-C18:0) | periplasm | - | pldA [WP_002437953_1] | -
Phospholipase A2 (phosphatidylglycerol, n-C18:0) (periplasm) | H2O + Phosphatidylglycerol (dioctadecanoyl, n-C18:0) => 1-Acyl-sn-glycero-3-phosphoglycerol (n-C18:0) + H+ + Octadecanoate (n-C18:0) | periplasm | - | pldA [WP_002437953_1] | -
Lysophospholipase L1 (2-acylglycerophosphoglycerol, n-C18:0) (periplasm) | 1-Acyl-sn-glycero-3-phosphoglycerol (n-C18:0) + H2O => Glycerophosphoglycerol + H+ + Octadecanoate (n-C18:0) | periplasm | - | WP_002438807.1 | -
Cardiolipin synthase (periplasmic, n-C18:1) | 2 Phosphatidylglycerol (dioctadec-11-enoyl, n-C18:1) <=> Cardiolipin (tetraoctadec-11-enoyl, n-C18:1) + Glycerol | periplasm | - | clsB [WP_002434709_1] or I6G45_RS06835 [WP_002435064_1] or cls [WP_040460157_1] | -
Cardiolipin hydrolase (periplasm, n-C18:1) | Cardiolipin (tetraoctadec-11-enoyl, n-C18:1) + H2O => H+ + 1,2-dioctadec-11-enoyl-sn-glycerol 3-phosphate + Phosphatidylglycerol (dioctadec-11-enoyl, n-C18:1) | periplasm | - | - | -
Phosphatidate phosphatase (periplasmic, n-C18:1) | H2O + 1,2-dioctadec-11-enoyl-sn-glycerol 3-phosphate => 1,2-Diacyl-sn-glycerol (dioctadec-11-enoyl, n-C18:1) + Phosphate | periplasm | - | pgpB [WP_002437349_1] | -
Phospholipase A1 (phosphatidate, n-C18:1) (periplasm) | H2O + 1,2-dioctadec-11-enoyl-sn-glycerol 3-phosphate => 2-octadec-11-enoyl-sn-glycerol 3-phosphate + Octadecenoate (n-C18:1) | periplasm | - | pldA [WP_002437953_1] | -
Phospholipase A2 (phosphatidate, n-C18:1) (periplasm) | H2O + 1,2-dioctadec-11-enoyl-sn-glycerol 3-phosphate => 1-octadec-11-enoyl-sn-glycerol 3-phosphate + H+ + Octadecenoate (n-C18:1) | periplasm | - | pldA [WP_002437953_1] | -
Lysophospholipase L1 (2-acylglycerophosphotidate, n-C18:1) (periplasm) | 1-octadec-11-enoyl-sn-glycerol 3-phosphate + H2O => Glycerol 3-phosphate + H+ + Octadecenoate (n-C18:1) | periplasm | - | WP_002438807.1 | -
Phospholipase A1 (phosphatidylglycerol, n-C18:1) (periplasm) | H2O + Phosphatidylglycerol (dioctadec-11-enoyl, n-C18:1) => 2-Acyl-sn-glycero-3-phosphoglycerol (n-C18:1) + H+ + Octadecenoate (n-C18:1) | periplasm | - | pldA [WP_002437953_1] | -
Phospholipase A2 (phosphatidylglycerol, n-C18:1) (periplasm) | H2O + Phosphatidylglycerol (dioctadec-11-enoyl, n-C18:1) => 1-Acyl-sn-glycero-3-phosphoglycerol (n-C18:1) + H+ + Octadecenoate (n-C18:1) | periplasm | - | pldA [WP_002437953_1] | -
Lysophospholipase L1 (2-acylglycerophosphoglycerol, n-C18:1) (periplasm) | 1-Acyl-sn-glycero-3-phosphoglycerol (n-C18:1) + H2O => Glycerophosphoglycerol + H+ + Octadecenoate (n-C18:1) | periplasm | - | WP_002438807.1 | -
Phosphatidylglycerol phosphate phosphatase (periplasm, n-C14:0) | H2O + Phosphatidylglycerophosphate (ditetradecanoyl, n-C14:0) => Phosphatidylglycerol (ditetradecanoyl, n-C14:0) + Phosphate | periplasm | - | pgpB [WP_002437349_1] | -
Phosphatidylglycerol phosphate phosphatase (periplasm, n-C14:1) | H2O + Phosphatidylglycerophosphate (ditetradec-7-enoyl, n-C14:1) => Phosphatidylglycerol (ditetradec-7-enoyl, n-C14:1) + Phosphate | periplasm | - | pgpB [WP_002437349_1] | -
Phosphatidylglycerol phosphate phosphatase (periplasm, n-C16:0) | H2O + Phosphatidylglycerophosphate (dihexadecanoyl, n-C16:0) => Phosphatidylglycerol (dihexadecanoyl, n-C16:0) + Phosphate | periplasm | 3.1.3.27 | pgpB [WP_002437349_1] | -
Phosphatidylglycerol phosphate phosphatase (periplasm, n-C16:1) | H2O + Phosphatidylglycerophosphate (dihexadec-9-enoyl, n-C16:1) => Phosphatidylglycerol (dihexadec-9-enoyl, n-C16:1) + Phosphate | periplasm | 3.1.3.27 | pgpB [WP_002437349_1] | -
Phosphatidylglycerol phosphate phosphatase (periplasm, n-C18:0) | H2O + Phosphatidylglycerophosphate (dioctadecanoyl, n-C18:0) => Phosphatidylglycerol (dioctadecanoyl, n-C18:0) + Phosphate | periplasm | 3.1.3.27 | pgpB [WP_002437349_1] | -
Phosphatidylglycerol phosphate phosphatase (periplasm, n-C18:1) | H2O + Phosphatidylglycerophosphate (dioctadec-11-enoyl, n-C18:1) => Phosphatidylglycerol (dioctadec-11-enoyl, n-C18:1) + Phosphate | periplasm | 3.1.3.27 | pgpB [WP_002437349_1] | -
Phospholipase A1 (phosphatidylethanolamine, n-C12:0) (periplasm) | H2O + Phosphatidylethanolamine (didodecanoyl, n-C12:0) => 2-Acyl-sn-glycero-3-phosphoethanolamine (n-C12:0) + Dodecanoate (n-C12:0) + H+ | periplasm | - | pldA [WP_002437953_1] | -
Phospholipase A1 (phosphatidylethanolamine, n-C14:0) (periplasm) | H2O + Phosphatidylethanolamine (ditetradecanoyl, n-C14:0) => 2-Acyl-sn-glycero-3-phosphoethanolamine (n-C14:0) + H+ + Tetradecanoate (n-C14:0) | periplasm | - | pldA [WP_002437953_1] | -
Phospholipase A1 (phosphatidylethanolamine, n-C14:1) (periplasm) | H2O + Phosphatidylethanolamine (ditetradec-7-enoyl, n-C14:1) => 2-Acyl-sn-glycero-3-phosphoethanolamine (n-C14:1) + H+ + Tetradecenoate (n-C14:1) | periplasm | - | pldA [WP_002437953_1] | -
Phospholipase A1 (phosphatidylethanolamine, n-C16:0) (periplasm) | H2O + Phosphatidylethanolamine (dihexadecanoyl, n-C16:0) => 2-Acyl-sn-glycero-3-phosphoethanolamine (n-C16:0) + H+ + Hexadecanoate (n-C16:0) | periplasm | 3.1.1.32 | pldA [WP_002437953_1] | -
Phospholipase A1 (phosphatidylethanolamine, n-C16:1) (periplasm) | H2O + Phosphatidylethanolamine (dihexadec-9enoyl, n-C16:1) => 2-Acyl-sn-glycero-3-phosphoethanolamine (n-C16:1) + H+ + Hexadecenoate (n-C16:1) | periplasm | - | pldA [WP_002437953_1] | -
Phospholipase A1 (phosphatidylethanolamine, n-C18:0) (periplasm) | H2O + Phosphatidylethanolamine (dioctadecanoyl, n-C18:0) => 2-Acyl-sn-glycero-3-phosphoethanolamine (n-C18:0) + H+ + Octadecanoate (n-C18:0) | periplasm | 3.1.1.32 | pldA [WP_002437953_1] | -
Phospholipase A1 (phosphatidylethanolamine, n-C18:1) (periplasm) | H2O + Phosphatidylethanolamine (dioctadec-11-enoyl, n-C18:1) => 2-Acyl-sn-glycero-3-phosphoethanolamine (n-C18:1) + H+ + Octadecenoate (n-C18:1) | periplasm | - | pldA [WP_002437953_1] | -
Phospholipase A2 (phosphatidylethanolamine, n-C12:0) (periplasm) | H2O + Phosphatidylethanolamine (didodecanoyl, n-C12:0) => 1-Acyl-sn-glycero-3-phosphoethanolamine (n-C12:0) + Dodecanoate (n-C12:0) + H+ | periplasm | - | pldA [WP_002437953_1] | -
Lysophospholipase L1 (2-acylglycerophosphoethanolamine, n-C12:0) (periplasm) | 1-Acyl-sn-glycero-3-phosphoethanolamine (n-C12:0) + H2O => Dodecanoate (n-C12:0) + Sn-Glycero-3-phosphoethanolamine + H+ | periplasm | - | WP_002438807.1 | -
Phospholipase A2 (phosphatidylethanolamine, n-C14:0) (periplasm) | H2O + Phosphatidylethanolamine (ditetradecanoyl, n-C14:0) => 1-Acyl-sn-glycero-3-phosphoethanolamine (n-C14:0) + H+ + Tetradecanoate (n-C14:0) | periplasm | - | pldA [WP_002437953_1] | -
Lysophospholipase L1 (2-acylglycerophosphoethanolamine, n-C14:0) (periplasm) | 1-Acyl-sn-glycero-3-phosphoethanolamine (n-C14:0) + H2O => Sn-Glycero-3-phosphoethanolamine + H+ + Tetradecanoate (n-C14:0) | periplasm | - | WP_002438807.1 | -
Phospholipase A2 (phosphatidylethanolamine, n-C14:1) (periplasm) | H2O + Phosphatidylethanolamine (ditetradec-7-enoyl, n-C14:1) => 1-Acyl-sn-glycero-3-phosphoethanolamine (n-C14:1) + H+ + Tetradecenoate (n-C14:1) | periplasm | - | pldA [WP_002437953_1] | -
Lysophospholipase L1 (2-acylglycerophosphoethanolamine, n-C14:1) (periplasm) | 1-Acyl-sn-glycero-3-phosphoethanolamine (n-C14:1) + H2O => Sn-Glycero-3-phosphoethanolamine + H+ + Tetradecenoate (n-C14:1) | periplasm | - | WP_002438807.1 | -
Phospholipase A2 (phosphatidylethanolamine, n-C16:0) (periplasm) | H2O + Phosphatidylethanolamine (dihexadecanoyl, n-C16:0) => 1-Acyl-sn-glycero-3-phosphoethanolamine (n-C16:0) + H+ + Hexadecanoate (n-C16:0) | periplasm | - | pldA [WP_002437953_1] | -
Lysophospholipase L1 (2-acylglycerophosphoethanolamine, n-C16:0) (periplasm) | 1-Acyl-sn-glycero-3-phosphoethanolamine (n-C16:0) + H2O => Sn-Glycero-3-phosphoethanolamine + H+ + Hexadecanoate (n-C16:0) | periplasm | - | WP_002438807.1 | -
Phospholipase A2 (phosphatidylethanolamine, n-C16:1) (periplasm) | H2O + Phosphatidylethanolamine (dihexadec-9enoyl, n-C16:1) => 1-Acyl-sn-glycero-3-phosphoethanolamine (n-C16:1) + H+ + Hexadecenoate (n-C16:1) | periplasm | - | pldA [WP_002437953_1] | -
Lysophospholipase L1 (2-acylglycerophosphoethanolamine, n-C16:1) (periplasm) | 1-Acyl-sn-glycero-3-phosphoethanolamine (n-C16:1) + H2O => Sn-Glycero-3-phosphoethanolamine + H+ + Hexadecenoate (n-C16:1) | periplasm | - | WP_002438807.1 | -
Phospholipase A2 (phosphatidylethanolamine, n-C18:0) (periplasm) | H2O + Phosphatidylethanolamine (dioctadecanoyl, n-C18:0) => 1-Acyl-sn-glycero-3-phosphoethanolamine (n-C18:0) + H+ + Octadecanoate (n-C18:0) | periplasm | - | pldA [WP_002437953_1] | -
Lysophospholipase L1 (2-acylglycerophosphoethanolamine, n-C18:0) (periplasm) | 1-Acyl-sn-glycero-3-phosphoethanolamine (n-C18:0) + H2O => Sn-Glycero-3-phosphoethanolamine + H+ + Octadecanoate (n-C18:0) | periplasm | - | WP_002438807.1 | -
Phospholipase A2 (phosphatidylethanolamine, n-C18:1) (periplasm) | H2O + Phosphatidylethanolamine (dioctadec-11-enoyl, n-C18:1) => 1-Acyl-sn-glycero-3-phosphoethanolamine (n-C18:1) + H+ + Octadecenoate (n-C18:1) | periplasm | - | pldA [WP_002437953_1] | -
Lysophospholipase L1 (2-acylglycerophosphoethanolamine, n-C18:1) (periplasm) | 1-Acyl-sn-glycero-3-phosphoethanolamine (n-C18:1) + H2O => Sn-Glycero-3-phosphoethanolamine + H+ + Octadecenoate (n-C18:1) | periplasm | - | WP_002438807.1 | -